A KEGG organism pathway
Organism: Pseudomonas sp. Os17 (Prokaryotes > Bacteria > other Gammaproteobacteria > Pseudomonas) (part 1 of 11)
Genes are placed on KEGG's reference pathway by orthology. The organism may not use every step.

Reaction sequence 1
1) Acetyl-[acyl-carrier protein] + Malonyl-[acyl-carrier protein] <=> Acetoacetyl-[acp]. Acetyl-[acyl-carrier protein] + Malonyl-[acyl-carrier protein] <=> Acetoacetyl-[acp] + CO2 + Acyl-carrier protein (R04355, EC 2.3.1.179, 2.3.1.41). Catalysed by 3-oxoacyl-[acyl-carrier-protein] synthase I: POS17_0455, POS17_1755; 3-oxoacyl-[acyl-carrier-protein] synthase II: POS17_0452, fabF_1 (POS17_1812), fabF2 (POS17_3514).
2) Acetoacetyl-[acp] <=> (3R)-3-Hydroxybutanoyl-[acyl-carrier protein]. (3R)-3-Hydroxybutanoyl-[acyl-carrier protein] + NADP+ <=> Acetoacetyl-[acp] + NADPH + H+ (R04533, EC 1.1.1.100). Catalysed by 3-oxoacyl-[acyl-carrier protein] reductase: fabG (POS17_0453), fabG (POS17_0696), POS17_1384, POS17_1385, fabG (POS17_1810), fabG (POS17_1857), POS17_2853, POS17_2907, mitF (POS17_3677), fabG (POS17_3801), fabG (POS17_4818).
3) (3R)-3-Hydroxybutanoyl-[acyl-carrier protein] <=> But-2-enoyl-[acyl-carrier protein]. (3R)-3-Hydroxybutanoyl-[acyl-carrier protein] <=> But-2-enoyl-[acyl-carrier protein] + H2O (R04428, EC 4.2.1.59). Catalysed by 3-hydroxyacyl-[acyl-carrier protein] dehydratase / trans-2-decenoyl-[acyl-carrier protein] isomerase: POS17_1756; 3-hydroxyacyl-[acyl-carrier-protein] dehydratase: fabZ (POS17_1191).
4) But-2-enoyl-[acyl-carrier protein] <=> Butyryl-[acp]. Butyryl-[acp] + NAD+ <=> But-2-enoyl-[acyl-carrier protein] + NADH + H+ (R04429, EC 1.3.1.9). Catalysed by enoyl-[acyl-carrier protein] reductase I: fabI (POS17_2765); enoyl-[acyl-carrier protein] reductase / trans-2-enoyl-CoA reductase (NAD+): POS17_2731. Alternatively: Butyryl-[acp] + NADP+ <=> But-2-enoyl-[acyl-carrier protein] + NADPH + H+ (R04430, EC 1.3.1.10). Catalysed by enoyl-[acyl-carrier protein] reductase I: fabI.
5) Butyryl-[acp] + Malonyl-[acyl-carrier protein] <=> 3-Oxohexanoyl-[acp]. Butyryl-[acp] + Malonyl-[acyl-carrier protein] <=> 3-Oxohexanoyl-[acp] + CO2 + Acyl-carrier protein (R04952, EC 2.3.1.179, 2.3.1.41). Catalysed by 3-oxoacyl-[acyl-carrier-protein] synthase I: POS17_0455, POS17_1755; 3-oxoacyl-[acyl-carrier-protein] synthase II: POS17_0452, fabF_1, fabF2.
6) 3-Oxohexanoyl-[acp] <=> (3R)-3-Hydroxyhexanoyl-[acyl-carrier protein]. (3R)-3-Hydroxyhexanoyl-[acyl-carrier protein] + NADP+ <=> 3-Oxohexanoyl-[acp] + NADPH + H+ (R04953, EC 1.1.1.100). Catalysed by 3-oxoacyl-[acyl-carrier protein] reductase: fabG, POS17_1384, POS17_1385, POS17_2853, POS17_2907, mitF.
7) (3R)-3-Hydroxyhexanoyl-[acyl-carrier protein] <=> trans-Hex-2-enoyl-[acp]. (3R)-3-Hydroxyhexanoyl-[acyl-carrier protein] <=> trans-Hex-2-enoyl-[acp] + H2O (R04954, EC 4.2.1.59). Catalysed by 3-hydroxyacyl-[acyl-carrier protein] dehydratase / trans-2-decenoyl-[acyl-carrier protein] isomerase: POS17_1756; 3-hydroxyacyl-[acyl-carrier-protein] dehydratase: fabZ.
8) trans-Hex-2-enoyl-[acp] <=> Hexanoyl-[acp]. Hexanoyl-[acp] + NAD+ <=> trans-Hex-2-enoyl-[acp] + NADH + H+ (R04955, EC 1.3.1.9). Catalysed by enoyl-[acyl-carrier protein] reductase I: fabI; enoyl-[acyl-carrier protein] reductase / trans-2-enoyl-CoA reductase (NAD+): POS17_2731. Alternatively: Hexanoyl-[acp] + NADP+ <=> trans-Hex-2-enoyl-[acp] + NADPH + H+ (R04956, EC 1.3.1.10). Catalysed by enoyl-[acyl-carrier protein] reductase I: fabI.
9) Hexanoyl-[acp] + Malonyl-[acyl-carrier protein] <=> 3-Oxooctanoyl-[acp]. Hexanoyl-[acp] + Malonyl-[acyl-carrier protein] <=> 3-Oxooctanoyl-[acp] + CO2 + Acyl-carrier protein (R04957, EC 2.3.1.179, 2.3.1.41). Catalysed by 3-oxoacyl-[acyl-carrier-protein] synthase I: POS17_0455, POS17_1755; 3-oxoacyl-[acyl-carrier-protein] synthase II: POS17_0452, fabF_1, fabF2.
10) 3-Oxooctanoyl-[acp] <=> (3R)-3-Hydroxyoctanoyl-[acyl-carrier protein]. (3R)-3-Hydroxyoctanoyl-[acyl-carrier protein] + NADP+ <=> 3-Oxooctanoyl-[acp] + NADPH + H+ (R04536, EC 1.1.1.100). Catalysed by 3-oxoacyl-[acyl-carrier protein] reductase: fabG, POS17_1384, POS17_1385, POS17_2853, POS17_2907, mitF.
11) (3R)-3-Hydroxyoctanoyl-[acyl-carrier protein] <=> trans-Oct-2-enoyl-[acp]. (3R)-3-Hydroxyoctanoyl-[acyl-carrier protein] <=> trans-Oct-2-enoyl-[acp] + H2O (R04537, EC 4.2.1.59). Catalysed by 3-hydroxyacyl-[acyl-carrier protein] dehydratase / trans-2-decenoyl-[acyl-carrier protein] isomerase: POS17_1756; 3-hydroxyacyl-[acyl-carrier-protein] dehydratase: fabZ.
12) trans-Oct-2-enoyl-[acp] <=> Octanoyl-[acp]. Octanoyl-[acp] + NAD+ <=> trans-Oct-2-enoyl-[acp] + NADH + H+ (R04958, EC 1.3.1.9). Catalysed by enoyl-[acyl-carrier protein] reductase I: fabI; enoyl-[acyl-carrier protein] reductase / trans-2-enoyl-CoA reductase (NAD+): POS17_2731. Alternatively: Octanoyl-[acp] + NADP+ <=> trans-Oct-2-enoyl-[acp] + NADPH + H+ (R04959, EC 1.3.1.10). Catalysed by enoyl-[acyl-carrier protein] reductase I: fabI.
13) Octanoyl-[acp] + Malonyl-[acyl-carrier protein] <=> 3-Oxodecanoyl-[acp]. Octanoyl-[acp] + Malonyl-[acyl-carrier protein] <=> 3-Oxodecanoyl-[acp] + CO2 + Acyl-carrier protein (R04960, EC 2.3.1.179, 2.3.1.41). Catalysed by 3-oxoacyl-[acyl-carrier-protein] synthase I: POS17_0455, POS17_1755; 3-oxoacyl-[acyl-carrier-protein] synthase II: POS17_0452, fabF_1, fabF2.
14) 3-Oxodecanoyl-[acp] <=> (3R)-3-Hydroxydecanoyl-[acyl-carrier protein]. (3R)-3-Hydroxydecanoyl-[acyl-carrier protein] + NADP+ <=> 3-Oxodecanoyl-[acp] + NADPH (R04534, EC 1.1.1.100). Catalysed by 3-oxoacyl-[acyl-carrier protein] reductase: fabG, POS17_1384, POS17_1385, POS17_2853, POS17_2907, mitF.
15) (3R)-3-Hydroxydecanoyl-[acyl-carrier protein] <=> trans-Dec-2-enoyl-[acp]. (3R)-3-Hydroxydecanoyl-[acyl-carrier protein] <=> trans-Dec-2-enoyl-[acp] + H2O (R04535, EC 4.2.1.59). Catalysed by 3-hydroxyacyl-[acyl-carrier protein] dehydratase / trans-2-decenoyl-[acyl-carrier protein] isomerase: POS17_1756; 3-hydroxyacyl-[acyl-carrier-protein] dehydratase: fabZ.
16) trans-Dec-2-enoyl-[acp] <=> Decanoyl-[acp]. Decanoyl-[acp] + NAD+ <=> trans-Dec-2-enoyl-[acp] + NADH + H+ (R04961, EC 1.3.1.9). Catalysed by enoyl-[acyl-carrier protein] reductase I: fabI; enoyl-[acyl-carrier protein] reductase / trans-2-enoyl-CoA reductase (NAD+): POS17_2731. Alternatively: Decanoyl-[acp] + NADP+ <=> trans-Dec-2-enoyl-[acp] + NADPH + H+ (R04962, EC 1.3.1.10). Catalysed by enoyl-[acyl-carrier protein] reductase I: fabI.
17) Decanoyl-[acp] + Malonyl-[acyl-carrier protein] <=> 3-Oxododecanoyl-[acp]. Decanoyl-[acp] + Malonyl-[acyl-carrier protein] <=> 3-Oxododecanoyl-[acp] + CO2 + Acyl-carrier protein (R04963, EC 2.3.1.179, 2.3.1.41). Catalysed by 3-oxoacyl-[acyl-carrier-protein] synthase I: POS17_0455, POS17_1755; 3-oxoacyl-[acyl-carrier-protein] synthase II: POS17_0452, fabF_1, fabF2.
18) 3-Oxododecanoyl-[acp] <=> (3R)-3-Hydroxydodecanoyl-[acyl-carrier protein]. (3R)-3-Hydroxydodecanoyl-[acyl-carrier protein] + NADP+ <=> 3-Oxododecanoyl-[acp] + NADPH + H+ (R04964, EC 1.1.1.100). Catalysed by 3-oxoacyl-[acyl-carrier protein] reductase: fabG, POS17_1384, POS17_1385, POS17_2853, POS17_2907, mitF.
19) (3R)-3-Hydroxydodecanoyl-[acyl-carrier protein] <=> trans-Dodec-2-enoyl-[acp]. (3R)-3-Hydroxydodecanoyl-[acyl-carrier protein] <=> trans-Dodec-2-enoyl-[acp] + H2O (R04965, EC 4.2.1.59). Catalysed by 3-hydroxyacyl-[acyl-carrier protein] dehydratase / trans-2-decenoyl-[acyl-carrier protein] isomerase: POS17_1756; 3-hydroxyacyl-[acyl-carrier-protein] dehydratase: fabZ.
20) trans-Dodec-2-enoyl-[acp] <=> Dodecanoyl-[acyl-carrier protein]. Dodecanoyl-[acyl-carrier protein] + NAD+ <=> trans-Dodec-2-enoyl-[acp] + NADH + H+ (R04724, EC 1.3.1.9). Catalysed by enoyl-[acyl-carrier protein] reductase I: fabI; enoyl-[acyl-carrier protein] reductase / trans-2-enoyl-CoA reductase (NAD+): POS17_2731. Alternatively: Dodecanoyl-[acyl-carrier protein] + NADP+ <=> trans-Dodec-2-enoyl-[acp] + NADPH + H+ (R04725, EC 1.3.1.10). Catalysed by enoyl-[acyl-carrier protein] reductase I: fabI.
21) Dodecanoyl-[acyl-carrier protein] + Malonyl-[acyl-carrier protein] <=> 3-Oxotetradecanoyl-[acp]. Dodecanoyl-[acyl-carrier protein] + Malonyl-[acyl-carrier protein] <=> 3-Oxotetradecanoyl-[acp] + CO2 + Acyl-carrier protein (R04726, EC 2.3.1.179, 2.3.1.41). Catalysed by 3-oxoacyl-[acyl-carrier-protein] synthase I: POS17_0455, POS17_1755; 3-oxoacyl-[acyl-carrier-protein] synthase II: POS17_0452, fabF_1, fabF2.
22) 3-Oxotetradecanoyl-[acp] <=> (3R)-3-Hydroxytetradecanoyl-[acyl-carrier protein]. (3R)-3-Hydroxytetradecanoyl-[acyl-carrier protein] + NADP+ <=> 3-Oxotetradecanoyl-[acp] + NADPH + H+ (R04566, EC 1.1.1.100). Catalysed by 3-oxoacyl-[acyl-carrier protein] reductase: fabG, POS17_1384, POS17_1385, POS17_2853, POS17_2907, mitF.
23) (3R)-3-Hydroxytetradecanoyl-[acyl-carrier protein] <=> trans-Tetradec-2-enoyl-[acp]. (3R)-3-Hydroxytetradecanoyl-[acyl-carrier protein] <=> trans-Tetradec-2-enoyl-[acp] + H2O (R04568, EC 4.2.1.59). Catalysed by 3-hydroxyacyl-[acyl-carrier protein] dehydratase / trans-2-decenoyl-[acyl-carrier protein] isomerase: POS17_1756; 3-hydroxyacyl-[acyl-carrier-protein] dehydratase: fabZ.
24) trans-Tetradec-2-enoyl-[acp] <=> Tetradecanoyl-[acp]. Tetradecanoyl-[acp] + NAD+ <=> trans-Tetradec-2-enoyl-[acp] + NADH + H+ (R04966, EC 1.3.1.9). Catalysed by enoyl-[acyl-carrier protein] reductase I: fabI; enoyl-[acyl-carrier protein] reductase / trans-2-enoyl-CoA reductase (NAD+): POS17_2731. Alternatively: Tetradecanoyl-[acp] + NADP+ <=> trans-Tetradec-2-enoyl-[acp] + NADPH + H+ (R04967, EC 1.3.1.10). Catalysed by enoyl-[acyl-carrier protein] reductase I: fabI.
25) Tetradecanoyl-[acp] + Malonyl-[acyl-carrier protein] <=> 3-Oxohexadecanoyl-[acp]. Tetradecanoyl-[acp] + Malonyl-[acyl-carrier protein] <=> 3-Oxohexadecanoyl-[acp] + CO2 + Acyl-carrier protein (R04968, EC 2.3.1.179, 2.3.1.41). Catalysed by 3-oxoacyl-[acyl-carrier-protein] synthase I: POS17_0455, POS17_1755; 3-oxoacyl-[acyl-carrier-protein] synthase II: POS17_0452, fabF_1, fabF2.
26) 3-Oxohexadecanoyl-[acp] <=> (3R)-3-Hydroxypalmitoyl-[acyl-carrier protein]. (3R)-3-Hydroxypalmitoyl-[acyl-carrier protein] + NADP+ <=> 3-Oxohexadecanoyl-[acp] + NADPH + H+ (R04543, EC 1.1.1.100). Catalysed by 3-oxoacyl-[acyl-carrier protein] reductase: fabG, POS17_1384, POS17_1385, POS17_2853, POS17_2907, mitF.
27) (3R)-3-Hydroxypalmitoyl-[acyl-carrier protein] <=> trans-Hexadec-2-enoyl-[acp]. (3R)-3-Hydroxypalmitoyl-[acyl-carrier protein] <=> trans-Hexadec-2-enoyl-[acp] + H2O (R04544, EC 4.2.1.59). Catalysed by 3-hydroxyacyl-[acyl-carrier protein] dehydratase / trans-2-decenoyl-[acyl-carrier protein] isomerase: POS17_1756; 3-hydroxyacyl-[acyl-carrier-protein] dehydratase: fabZ.
28) trans-Hexadec-2-enoyl-[acp] <=> Hexadecanoyl-[acp]. Hexadecanoyl-[acp] + NAD+ <=> trans-Hexadec-2-enoyl-[acp] + NADH + H+ (R04969, EC 1.3.1.9). Catalysed by enoyl-[acyl-carrier protein] reductase I: fabI; enoyl-[acyl-carrier protein] reductase / trans-2-enoyl-CoA reductase (NAD+): POS17_2731. Alternatively: Hexadecanoyl-[acp] + NADP+ <=> trans-Hexadec-2-enoyl-[acp] + NADPH + H+ (R04970, EC 1.3.1.10). Catalysed by enoyl-[acyl-carrier protein] reductase I: fabI.

Reaction sequence 2 (genes listed for only part of it)
1) Palmitoyl-CoA <=> trans-Hexadec-2-enoyl-CoA. Palmitoyl-CoA + FAD <=> trans-Hexadec-2-enoyl-CoA + FADH2 (R01279, EC 1.3.8.7, 1.3.8.8, 1.3.99.-). Catalysed by acyl-CoA dehydrogenase: POS17_1927, acdA_1 (POS17_2708), POS17_4047; long-chain-acyl-CoA dehydrogenase: POS17_5064; acyl-CoA dehydrogenase: fadE (POS17_1782), fadE (POS17_2906).
2) trans-Hexadec-2-enoyl-CoA <=> (S)-3-Hydroxyhexadecanoyl-CoA. (S)-3-Hydroxyhexadecanoyl-CoA <=> trans-Hexadec-2-enoyl-CoA + H2O (R04738, EC 4.2.1.17). Catalysed by enoyl-CoA hydratase: POS17_3069, POS17_3132; 3-hydroxyacyl-CoA dehydrogenase / enoyl-CoA hydratase / 3-hydroxybutyryl-CoA epimerase: POS17_1846; 3-hydroxyacyl-CoA dehydrogenase / enoyl-CoA hydratase / 3-hydroxybutyryl-CoA epimerase / enoyl-CoA isomerase: fadB (POS17_1962).
3) (S)-3-Hydroxyhexadecanoyl-CoA <=> 3-Oxopalmitoyl-CoA. (S)-3-Hydroxyhexadecanoyl-CoA + NAD+ <=> 3-Oxopalmitoyl-CoA + NADH + H+ (R04737, EC 1.1.1.35). Catalysed by 3-hydroxyacyl-CoA dehydrogenase / enoyl-CoA hydratase / 3-hydroxybutyryl-CoA epimerase: POS17_1846; 3-hydroxyacyl-CoA dehydrogenase / enoyl-CoA hydratase / 3-hydroxybutyryl-CoA epimerase / enoyl-CoA isomerase: fadB.
4) 3-Oxopalmitoyl-CoA <=> Tetradecanoyl-CoA + Acetyl-CoA. Tetradecanoyl-CoA + Acetyl-CoA <=> CoA + 3-Oxopalmitoyl-CoA (R03991, EC 2.3.1.16). Catalysed by acetyl-CoA acyltransferase: fadA (POS17_1963), POS17_4406.
5) Tetradecanoyl-CoA <=> trans-Tetradec-2-enoyl-CoA. Tetradecanoyl-CoA + FAD <=> trans-Tetradec-2-enoyl-CoA + FADH2 (R03990, EC 1.3.8.7, 1.3.8.8, 1.3.99.-). Catalysed by acyl-CoA dehydrogenase: POS17_1927, acdA_1, POS17_4047; long-chain-acyl-CoA dehydrogenase: POS17_5064; acyl-CoA dehydrogenase: fadE.
6) trans-Tetradec-2-enoyl-CoA <=> (S)-3-Hydroxytetradecanoyl-CoA. (S)-3-Hydroxytetradecanoyl-CoA <=> trans-Tetradec-2-enoyl-CoA + H2O (R04740, EC 4.2.1.17). Catalysed by enoyl-CoA hydratase: POS17_3069, POS17_3132; 3-hydroxyacyl-CoA dehydrogenase / enoyl-CoA hydratase / 3-hydroxybutyryl-CoA epimerase: POS17_1846; 3-hydroxyacyl-CoA dehydrogenase / enoyl-CoA hydratase / 3-hydroxybutyryl-CoA epimerase / enoyl-CoA isomerase: fadB.
7) (S)-3-Hydroxytetradecanoyl-CoA <=> 3-Oxotetradecanoyl-CoA. (S)-3-Hydroxytetradecanoyl-CoA + NAD+ <=> 3-Oxotetradecanoyl-CoA + NADH (R04739, EC 1.1.1.35). Catalysed by 3-hydroxyacyl-CoA dehydrogenase / enoyl-CoA hydratase / 3-hydroxybutyryl-CoA epimerase: POS17_1846; 3-hydroxyacyl-CoA dehydrogenase / enoyl-CoA hydratase / 3-hydroxybutyryl-CoA epimerase / enoyl-CoA isomerase: fadB.
8) 3-Oxotetradecanoyl-CoA <=> Lauroyl-CoA + Acetyl-CoA. Lauroyl-CoA + Acetyl-CoA <=> CoA + 3-Oxotetradecanoyl-CoA (R03858, EC 2.3.1.16). Catalysed by acetyl-CoA acyltransferase: fadA, POS17_4406.
9) Lauroyl-CoA <=> 2-trans-Dodecenoyl-CoA. Lauroyl-CoA + FAD <=> 2-trans-Dodecenoyl-CoA + FADH2 (R03857, EC 1.3.8.7, 1.3.8.8, 1.3.99.-). Catalysed by acyl-CoA dehydrogenase: POS17_1927, acdA_1, POS17_4047; long-chain-acyl-CoA dehydrogenase: POS17_5064; acyl-CoA dehydrogenase: fadE.
10) 2-trans-Dodecenoyl-CoA <=> (S)-3-Hydroxydodecanoyl-CoA. (S)-3-Hydroxydodecanoyl-CoA <=> 2-trans-Dodecenoyl-CoA + H2O (R04170, EC 4.2.1.17). Catalysed by enoyl-CoA hydratase: POS17_3069, POS17_3132; 3-hydroxyacyl-CoA dehydrogenase / enoyl-CoA hydratase / 3-hydroxybutyryl-CoA epimerase: POS17_1846; 3-hydroxyacyl-CoA dehydrogenase / enoyl-CoA hydratase / 3-hydroxybutyryl-CoA epimerase / enoyl-CoA isomerase: fadB.
11) (S)-3-Hydroxydodecanoyl-CoA <=> 3-Oxododecanoyl-CoA. (S)-3-Hydroxydodecanoyl-CoA + NAD+ <=> 3-Oxododecanoyl-CoA + NADH + H+ (R04741, EC 1.1.1.35). Catalysed by 3-hydroxyacyl-CoA dehydrogenase / enoyl-CoA hydratase / 3-hydroxybutyryl-CoA epimerase: POS17_1846; 3-hydroxyacyl-CoA dehydrogenase / enoyl-CoA hydratase / 3-hydroxybutyryl-CoA epimerase / enoyl-CoA isomerase: fadB.
12) 3-Oxododecanoyl-CoA <=> Decanoyl-CoA + Acetyl-CoA. Decanoyl-CoA + Acetyl-CoA <=> CoA + 3-Oxododecanoyl-CoA (R04742, EC 2.3.1.16). Catalysed by acetyl-CoA acyltransferase: fadA, POS17_4406.
13) Decanoyl-CoA <=> trans-Dec-2-enoyl-CoA. Decanoyl-CoA + FAD <=> trans-Dec-2-enoyl-CoA + FADH2 (R04754, EC 1.3.8.7, 1.3.8.8, 1.3.99.-). Catalysed by acyl-CoA dehydrogenase: POS17_1927, acdA_1, POS17_4047; long-chain-acyl-CoA dehydrogenase: POS17_5064; acyl-CoA dehydrogenase: fadE.
14) trans-Dec-2-enoyl-CoA <=> (S)-Hydroxydecanoyl-CoA. (S)-Hydroxydecanoyl-CoA <=> trans-Dec-2-enoyl-CoA + H2O (R04744, EC 4.2.1.17). Catalysed by enoyl-CoA hydratase: POS17_3069, POS17_3132; 3-hydroxyacyl-CoA dehydrogenase / enoyl-CoA hydratase / 3-hydroxybutyryl-CoA epimerase: POS17_1846; 3-hydroxyacyl-CoA dehydrogenase / enoyl-CoA hydratase / 3-hydroxybutyryl-CoA epimerase / enoyl-CoA isomerase: fadB.
15) (S)-Hydroxydecanoyl-CoA <=> 3-Oxodecanoyl-CoA. Reaction R04743. No gene is listed for this step.
16) 3-Oxodecanoyl-CoA <=> Octanoyl-CoA + Acetyl-CoA. Octanoyl-CoA + Acetyl-CoA <=> CoA + 3-Oxodecanoyl-CoA (R03778, EC 2.3.1.16). Catalysed by acetyl-CoA acyltransferase: fadA, POS17_4406.
17) Octanoyl-CoA <=> trans-Oct-2-enoyl-CoA. Octanoyl-CoA + FAD <=> trans-Oct-2-enoyl-CoA + FADH2 (R03777, EC 1.3.8.7, 1.3.8.8, 1.3.99.-). Catalysed by acyl-CoA dehydrogenase: POS17_1927, acdA_1, POS17_4047; long-chain-acyl-CoA dehydrogenase: POS17_5064; acyl-CoA dehydrogenase: fadE.
18) trans-Oct-2-enoyl-CoA <=> (S)-3-Hydroxyoctanoyl-CoA. (S)-3-Hydroxyoctanoyl-CoA <=> trans-Oct-2-enoyl-CoA + H2O (R04746, EC 4.2.1.17). Catalysed by enoyl-CoA hydratase: POS17_3069, POS17_3132; 3-hydroxyacyl-CoA dehydrogenase / enoyl-CoA hydratase / 3-hydroxybutyryl-CoA epimerase: POS17_1846; 3-hydroxyacyl-CoA dehydrogenase / enoyl-CoA hydratase / 3-hydroxybutyryl-CoA epimerase / enoyl-CoA isomerase: fadB.
19) (S)-3-Hydroxyoctanoyl-CoA <=> 3-Oxooctanoyl-CoA. (S)-3-Hydroxyoctanoyl-CoA + NAD+ <=> 3-Oxooctanoyl-CoA + NADH + H+ (R04745, EC 1.1.1.35). Catalysed by 3-hydroxyacyl-CoA dehydrogenase / enoyl-CoA hydratase / 3-hydroxybutyryl-CoA epimerase: POS17_1846; 3-hydroxyacyl-CoA dehydrogenase / enoyl-CoA hydratase / 3-hydroxybutyryl-CoA epimerase / enoyl-CoA isomerase: fadB.
20) 3-Oxooctanoyl-CoA <=> Hexanoyl-CoA + Acetyl-CoA. Hexanoyl-CoA + Acetyl-CoA <=> CoA + 3-Oxooctanoyl-CoA (R04747, EC 2.3.1.16). Catalysed by acetyl-CoA acyltransferase: fadA, POS17_4406.
21) Hexanoyl-CoA <=> trans-Hex-2-enoyl-CoA. Hexanoyl-CoA + FAD <=> trans-Hex-2-enoyl-CoA + FADH2 (R04751, EC 1.3.8.1, 1.3.8.7, 1.3.8.8, 1.3.99.-). Catalysed by butyryl-CoA dehydrogenase: POS17_3070; acyl-CoA dehydrogenase: POS17_1927, acdA_1, POS17_4047; long-chain-acyl-CoA dehydrogenase: POS17_5064; acyl-CoA dehydrogenase: fadE.
22) trans-Hex-2-enoyl-CoA <=> (S)-Hydroxyhexanoyl-CoA. (S)-Hydroxyhexanoyl-CoA <=> trans-Hex-2-enoyl-CoA + H2O (R04749, EC 4.2.1.17). Catalysed by enoyl-CoA hydratase: POS17_3069, POS17_3132; 3-hydroxyacyl-CoA dehydrogenase / enoyl-CoA hydratase / 3-hydroxybutyryl-CoA epimerase: POS17_1846; 3-hydroxyacyl-CoA dehydrogenase / enoyl-CoA hydratase / 3-hydroxybutyryl-CoA epimerase / enoyl-CoA isomerase: fadB.
23) (S)-Hydroxyhexanoyl-CoA <=> 3-Oxohexanoyl-CoA. (S)-Hydroxyhexanoyl-CoA + NAD+ <=> 3-Oxohexanoyl-CoA + NADH + H+ (R04748, EC 1.1.1.35). Catalysed by 3-hydroxyacyl-CoA dehydrogenase / enoyl-CoA hydratase / 3-hydroxybutyryl-CoA epimerase: POS17_1846; 3-hydroxyacyl-CoA dehydrogenase / enoyl-CoA hydratase / 3-hydroxybutyryl-CoA epimerase / enoyl-CoA isomerase: fadB.
24) 3-Oxohexanoyl-CoA <=> Butanoyl-CoA + Acetyl-CoA. Acetyl-CoA + Butanoyl-CoA <=> CoA + 3-Oxohexanoyl-CoA (R01177, EC 2.3.1.16, 2.3.1.9). Catalysed by acetyl-CoA C-acetyltransferase: POS17_0697, POS17_1845, POS17_2305, POS17_2909, POS17_3071, POS17_3610, POS17_3796, POS17_5249; acetyl-CoA acyltransferase: fadA, POS17_4406.
25) Butanoyl-CoA <=> Crotonoyl-CoA. Butanoyl-CoA + FAD <=> FADH2 + Crotonoyl-CoA (R01175, EC 1.3.8.1, 1.3.8.7, 1.3.99.-). Catalysed by butyryl-CoA dehydrogenase: POS17_3070; acyl-CoA dehydrogenase: POS17_1927, acdA_1, POS17_4047; acyl-CoA dehydrogenase: fadE.
26) Crotonoyl-CoA <=> (S)-3-Hydroxybutanoyl-CoA. (S)-3-Hydroxybutanoyl-CoA <=> Crotonoyl-CoA + H2O (R03026, EC 4.2.1.17). Catalysed by enoyl-CoA hydratase: POS17_3069, POS17_3132; 3-hydroxyacyl-CoA dehydrogenase / enoyl-CoA hydratase / 3-hydroxybutyryl-CoA epimerase: POS17_1846; 3-hydroxyacyl-CoA dehydrogenase / enoyl-CoA hydratase / 3-hydroxybutyryl-CoA epimerase / enoyl-CoA isomerase: fadB.
27) (S)-3-Hydroxybutanoyl-CoA <=> Acetoacetyl-CoA. (S)-3-Hydroxybutanoyl-CoA + NAD+ <=> Acetoacetyl-CoA + NADH + H+ (R01975, EC 1.1.1.35). Catalysed by 3-hydroxyacyl-CoA dehydrogenase / enoyl-CoA hydratase / 3-hydroxybutyryl-CoA epimerase: POS17_1846; 3-hydroxyacyl-CoA dehydrogenase / enoyl-CoA hydratase / 3-hydroxybutyryl-CoA epimerase / enoyl-CoA isomerase: fadB.
28) Acetoacetyl-CoA <=> Acetyl-CoA. 2 Acetyl-CoA <=> CoA + Acetoacetyl-CoA (R00238, EC 2.3.1.16, 2.3.1.9). Catalysed by acetyl-CoA C-acetyltransferase: POS17_0697, POS17_1845, POS17_2305, POS17_2909, POS17_3071, POS17_3610, POS17_3796, POS17_5249; acetyl-CoA acyltransferase: fadA, POS17_4406.

Reaction sequence 3
1) Acetyl-CoA + Oxaloacetate <=> Citrate. Citrate + CoA <=> Acetyl-CoA + H2O + Oxaloacetate (R00351, EC 2.3.3.1, 2.3.3.5). Catalysed by citrate synthase: gltA (POS17_1734); 2-methylcitrate synthase: POS17_1869.
2) Citrate <=> Isocitrate. Citrate <=> cis-Aconitate + H2O (R01325, EC 4.2.1.3). Catalysed by aconitate hydratase: acnA (POS17_1950); aconitate hydratase 2 / 2-methylisocitrate dehydratase: POS17_2640. Then: Isocitrate <=> cis-Aconitate + H2O (R01900, EC 4.2.1.3). Catalysed by aconitate hydratase: acnA; aconitate hydratase 2 / 2-methylisocitrate dehydratase: POS17_2640. Alternatively: Citrate <=> Isocitrate (R01324, EC 4.2.1.3). Catalysed by aconitate hydratase: acnA; aconitate hydratase 2 / 2-methylisocitrate dehydratase: POS17_2640.
3) Isocitrate <=> 2-Oxoglutarate. Isocitrate + NADP+ <=> Oxalosuccinate + NADPH + H+ (R01899, EC 1.1.1.42). Catalysed by isocitrate dehydrogenase: icd_1 (POS17_4008), icd (POS17_4009). Then: Oxalosuccinate <=> 2-Oxoglutarate + CO2 (R00268, EC 1.1.1.42). Catalysed by isocitrate dehydrogenase: icd_1, icd. Alternatively: Isocitrate + NADP+ <=> 2-Oxoglutarate + CO2 + NADPH + H+ (R00267, EC 1.1.1.42). Catalysed by isocitrate dehydrogenase: icd_1, icd.
4) 2-Oxoglutarate + Enzyme N6-(lipoyl)lysine => [Dihydrolipoyllysine-residue succinyltransferase] S-succinyldihydrolipoyllysine. 2-Oxoglutarate + Thiamin diphosphate <=> 3-Carboxy-1-hydroxypropyl-ThPP + CO2 (R00621, EC 1.2.4.2). Catalysed by 2-oxoglutarate dehydrogenase E1 component: sucA (POS17_1739). Then: 3-Carboxy-1-hydroxypropyl-ThPP + Enzyme N6-(lipoyl)lysine <=> [Dihydrolipoyllysine-residue succinyltransferase] S-succinyldihydrolipoyllysine + Thiamin diphosphate (R03316, EC 1.2.4.2). Catalysed by 2-oxoglutarate dehydrogenase E1 component: sucA. Alternatively: 2-Oxoglutarate + Enzyme N6-(lipoyl)lysine <=> [Dihydrolipoyllysine-residue succinyltransferase] S-succinyldihydrolipoyllysine + CO2 (R01700, EC 1.2.4.2). Catalysed by 2-oxoglutarate dehydrogenase E1 component: sucA.
5) [Dihydrolipoyllysine-residue succinyltransferase] S-succinyldihydrolipoyllysine => Succinyl-CoA + Enzyme N6-(dihydrolipoyl)lysine. Succinyl-CoA + Enzyme N6-(dihydrolipoyl)lysine <=> CoA + [Dihydrolipoyllysine-residue succinyltransferase] S-succinyldihydrolipoyllysine (R02570, EC 2.3.1.61). Catalysed by 2-oxoglutarate dehydrogenase E2 component (dihydrolipoamide succinyltransferase): POS17_1740.
6) Enzyme N6-(dihydrolipoyl)lysine <=> Enzyme N6-(lipoyl)lysine. Enzyme N6-(dihydrolipoyl)lysine + NAD+ <=> Enzyme N6-(lipoyl)lysine + NADH + H+ (R07618, EC 1.8.1.4). Catalysed by dihydrolipoyl dehydrogenase: lpdA_2 (POS17_0273), lpdA_1 (POS17_1741), POS17_2533.
7) Succinyl-CoA <=> Succinate. ATP + Succinate + CoA <=> ADP + Orthophosphate + Succinyl-CoA (R00405, EC 6.2.1.5). Catalysed by succinyl-CoA synthetase alpha subunit: POS17_1743; succinyl-CoA synthetase beta subunit: sucC (POS17_1742). Alternatively: Succinyl-CoA + Acetate <=> Acetyl-CoA + Succinate (R10343, EC 2.8.3.18). Catalysed by succinyl-CoA:acetate CoA-transferase: POS17_0119.
8) Succinate <=> Fumarate. Quinone + Succinate <=> Hydroquinone + Fumarate (R02164, EC 1.3.5.1). Catalysed by succinate dehydrogenase flavoprotein subunit: sdhA (POS17_1737); succinate dehydrogenase iron-sulfur subunit: sdhB (POS17_1738); succinate dehydrogenase cytochrome b subunit: POS17_1735; succinate dehydrogenase membrane anchor subunit: POS17_1736.
9) Fumarate <=> (S)-Malate. (S)-Malate <=> Fumarate + H2O (R01082, EC 4.2.1.2). Catalysed by fumarate hydratase, class I: POS17_4778; fumarate hydratase, class II: fumC (POS17_0913), fumC_2 (POS17_2085), POS17_4404.
10) (S)-Malate <=> Oxaloacetate. (S)-Malate + Quinone <=> Oxaloacetate + Hydroquinone (R00361, EC 1.1.5.4). Catalysed by malate dehydrogenase (quinone): POS17_2419, POS17_5097.

Reaction sequence 4 (genes listed for only part of it)
1) GTP <=> Formamidopyrimidine nucleoside triphosphate. GTP + H2O <=> Formamidopyrimidine nucleoside triphosphate (R00428, EC 3.5.4.16). Catalysed by GTP cyclohydrolase IA: folE1 (POS17_0954), POS17_2234, folE (POS17_4436); GTP cyclohydrolase IB: POS17_6139.
2) Formamidopyrimidine nucleoside triphosphate <=> 2,5-Diaminopyrimidine nucleoside triphosphate. Formamidopyrimidine nucleoside triphosphate + H2O <=> 2,5-Diaminopyrimidine nucleoside triphosphate + Formate (R05046, EC 3.5.4.16). Catalysed by GTP cyclohydrolase IA: folE1, POS17_2234, folE; GTP cyclohydrolase IB: POS17_6139.
3) 2,5-Diaminopyrimidine nucleoside triphosphate <=> 2,5-Diamino-6-(5'-triphosphoryl-3',4'-trihydroxy-2'-oxopentyl)-amino-4-oxopyrimidine (R05048, EC 3.5.4.16). Catalysed by GTP cyclohydrolase IA: folE1, POS17_2234, folE; GTP cyclohydrolase IB: POS17_6139.
4) 2,5-Diamino-6-(5'-triphosphoryl-3',4'-trihydroxy-2'-oxopentyl)-amino-4-oxopyrimidine <=> 7,8-Dihydroneopterin 3'-triphosphate. 7,8-Dihydroneopterin 3'-triphosphate + H2O <=> 2,5-Diamino-6-(5'-triphosphoryl-3',4'-trihydroxy-2'-oxopentyl)-amino-4-oxopyrimidine (R04639, EC 3.5.4.16). Catalysed by GTP cyclohydrolase IA: folE1, POS17_2234, folE; GTP cyclohydrolase IB: POS17_6139.
5) 7,8-Dihydroneopterin 3'-triphosphate <=> Dihydroneopterin phosphate. Reaction R04638. No gene is listed for this step.
6) Dihydroneopterin phosphate <=> 7,8-Dihydroneopterin. Reaction R04621. No gene is listed for this step.
  Alternative to steps 5-6: 7,8-Dihydroneopterin 3'-triphosphate <=> 7,8-Dihydroneopterin. 7,8-Dihydroneopterin 3'-triphosphate + 3 H2O <=> 7,8-Dihydroneopterin + 3 Orthophosphate (R04620, EC 3.1.3.1). Catalysed by alkaline phosphatase D: POS17_0865, PMI24_03412 (POS17_2302).
7) 7,8-Dihydroneopterin <=> 6-(Hydroxymethyl)-7,8-dihydropterin. 7,8-Dihydroneopterin <=> Glycolaldehyde + 6-(Hydroxymethyl)-7,8-dihydropterin (R03504, EC 4.1.2.25). Catalysed by 7,8-dihydroneopterin aldolase/epimerase/oxygenase: folB (POS17_5590).
8) 6-(Hydroxymethyl)-7,8-dihydropterin <=> 6-Hydroxymethyl-7,8-dihydropterin diphosphate. ATP + 6-(Hydroxymethyl)-7,8-dihydropterin <=> AMP + 6-Hydroxymethyl-7,8-dihydropterin diphosphate (R03503, EC 2.7.6.3). Catalysed by 2-amino-4-hydroxy-6-hydroxymethyldihydropteridine diphosphokinase: folK (POS17_5243), folK_2 (POS17_5589).
9) From the product of step 7: 6-(Hydroxymethyl)-7,8-dihydropterin <=> Dihydropteroate. 6-(Hydroxymethyl)-7,8-dihydropterin + 4-Aminobenzoate <=> Dihydropteroate + H2O (R03066, EC 2.5.1.15). Catalysed by dihydropteroate synthase: folP (POS17_0838).
10) From the product of step 8: 6-Hydroxymethyl-7,8-dihydropterin diphosphate <=> Dihydropteroate. 6-Hydroxymethyl-7,8-dihydropterin diphosphate + 4-Aminobenzoate <=> Diphosphate + Dihydropteroate (R03067, EC 2.5.1.15). Catalysed by dihydropteroate synthase: folP.
11) Dihydropteroate <=> Dihydrofolate. ATP + Dihydropteroate + L-Glutamate <=> ADP + Orthophosphate + Dihydrofolate (R02237, EC 6.3.2.12, 6.3.2.17). Catalysed by dihydrofolate synthase / folylpolyglutamate synthase: POS17_2037.
12) Dihydrofolate <=> Tetrahydrofolate. Tetrahydrofolate + NAD+ <=> Dihydrofolate + NADH + H+ (R00936, EC 1.5.1.3). Catalysed by dihydrofolate reductase: POS17_5827; dihydromonapterin reductase / dihydrofolate reductase: POS17_0955. Alternatively: Tetrahydrofolate + NADP+ <=> Dihydrofolate + NADPH + H+ (R00939, EC 1.5.1.3). Catalysed by dihydrofolate reductase: POS17_5827; dihydromonapterin reductase / dihydrofolate reductase: POS17_0955.

Reaction sequence 5
1) 5-Phospho-alpha-D-ribose 1-diphosphate + L-Glutamine <=> 5-Phosphoribosylamine. 5-Phosphoribosylamine + Diphosphate + L-Glutamate <=> L-Glutamine + 5-Phospho-alpha-D-ribose 1-diphosphate + H2O (R01072, EC 2.4.2.14). Catalysed by amidophosphoribosyltransferase: POS17_2040.
2) 5-Phosphoribosylamine <=> 5'-Phosphoribosylglycinamide. ATP + 5-Phosphoribosylamine + Glycine <=> ADP + Orthophosphate + 5'-Phosphoribosylglycinamide (R04144, EC 6.3.4.13). Catalysed by phosphoribosylamine---glycine ligase: purD (POS17_0657).
3) 5'-Phosphoribosylglycinamide <=> 5'-Phosphoribosyl-N-formylglycinamide. 10-Formyltetrahydrofolate + 5'-Phosphoribosylglycinamide <=> Tetrahydrofolate + 5'-Phosphoribosyl-N-formylglycinamide (R04325, EC 2.1.2.2). Catalysed by phosphoribosylglycinamide formyltransferase 1: purN (POS17_4513). Alternatively: Formate + ATP + 5'-Phosphoribosylglycinamide <=> ADP + Orthophosphate + 5'-Phosphoribosyl-N-formylglycinamide (R06974, EC 6.3.1.21). Catalysed by phosphoribosylglycinamide formyltransferase 2: purT (POS17_1086).
4) 5'-Phosphoribosyl-N-formylglycinamide <=> 2-(Formamido)-N1-(5'-phosphoribosyl)acetamidine. ATP + 5'-Phosphoribosyl-N-formylglycinamide + L-Glutamine + H2O <=> ADP + Orthophosphate + 2-(Formamido)-N1-(5'-phosphoribosyl)acetamidine + L-Glutamate (R04463, EC 6.3.5.3). Catalysed by phosphoribosylformylglycinamidine synthase: POS17_1073.
5) 2-(Formamido)-N1-(5'-phosphoribosyl)acetamidine <=> Aminoimidazole ribotide. ATP + 2-(Formamido)-N1-(5'-phosphoribosyl)acetamidine <=> ADP + Orthophosphate + Aminoimidazole ribotide (R04208, EC 6.3.3.1). Catalysed by phosphoribosylformylglycinamidine cyclo-ligase: purM (POS17_4512).

The pathway described above: Metabolic pathways - Pseudomonas sp. Os17
KEGG pathway psos01100
Class: Pathway map
